A KEGG organism pathway
Organism: Aerophototrophica crusticola (Prokaryotes > Bacteria > Alphaproteobacteria > Aerophototrophica)
The steps and any description are KEGG's general ones. This genome's genes are matched to them by orthology.
Only part of this genome's gene assignments is listed here. (part 1 of 3)

## Reaction sequence 1
1. Acetyl-[acyl-carrier protein] + Malonyl-[acyl-carrier protein] <=> Acetoacetyl-[acp]. Acetyl-[acyl-carrier protein] + Malonyl-[acyl-carrier protein] <=> Acetoacetyl-[acp] + CO2 + Acyl-carrier protein (R04355, EC 2.3.1.179). Catalysed by 3-oxoacyl-[acyl-carrier-protein] synthase II: fabF (HHL28_04300).
2. Acetoacetyl-[acp] <=> (3R)-3-Hydroxybutanoyl-[acyl-carrier protein]. (3R)-3-Hydroxybutanoyl-[acyl-carrier protein] + NADP+ <=> Acetoacetyl-[acp] + NADPH + H+ (R04533, EC 1.1.1.100). Catalysed by 3-oxoacyl-[acyl-carrier protein] reductase: fabG (HHL28_04290).
3. (3R)-3-Hydroxybutanoyl-[acyl-carrier protein] <=> But-2-enoyl-[acyl-carrier protein]. (3R)-3-Hydroxybutanoyl-[acyl-carrier protein] <=> But-2-enoyl-[acyl-carrier protein] + H2O (R04428, EC 4.2.1.59). Catalysed by 3-hydroxyacyl-[acyl-carrier-protein] dehydratase: fabZ (HHL28_06465).
4. But-2-enoyl-[acyl-carrier protein] <=> Butyryl-[acp]. Butyryl-[acp] + NAD+ <=> But-2-enoyl-[acyl-carrier protein] + NADH + H+ (R04429, EC 1.3.1.9). Catalysed by enoyl-[acyl-carrier protein] reductase I: fabI (HHL28_09495). Alternatively: Butyryl-[acp] + NADP+ <=> But-2-enoyl-[acyl-carrier protein] + NADPH + H+ (R04430, EC 1.3.1.10). Catalysed by enoyl-[acyl-carrier protein] reductase I: fabI.
5. Butyryl-[acp] + Malonyl-[acyl-carrier protein] <=> 3-Oxohexanoyl-[acp]. Butyryl-[acp] + Malonyl-[acyl-carrier protein] <=> 3-Oxohexanoyl-[acp] + CO2 + Acyl-carrier protein (R04952, EC 2.3.1.179). Catalysed by 3-oxoacyl-[acyl-carrier-protein] synthase II: fabF.
6. 3-Oxohexanoyl-[acp] <=> (3R)-3-Hydroxyhexanoyl-[acyl-carrier protein]. (3R)-3-Hydroxyhexanoyl-[acyl-carrier protein] + NADP+ <=> 3-Oxohexanoyl-[acp] + NADPH + H+ (R04953, EC 1.1.1.100). Catalysed by 3-oxoacyl-[acyl-carrier protein] reductase: fabG.
7. (3R)-3-Hydroxyhexanoyl-[acyl-carrier protein] <=> trans-Hex-2-enoyl-[acp]. (3R)-3-Hydroxyhexanoyl-[acyl-carrier protein] <=> trans-Hex-2-enoyl-[acp] + H2O (R04954, EC 4.2.1.59). Catalysed by 3-hydroxyacyl-[acyl-carrier-protein] dehydratase: fabZ.
8. trans-Hex-2-enoyl-[acp] <=> Hexanoyl-[acp]. Hexanoyl-[acp] + NAD+ <=> trans-Hex-2-enoyl-[acp] + NADH + H+ (R04955, EC 1.3.1.9). Catalysed by enoyl-[acyl-carrier protein] reductase I: fabI. Alternatively: Hexanoyl-[acp] + NADP+ <=> trans-Hex-2-enoyl-[acp] + NADPH + H+ (R04956, EC 1.3.1.10). Catalysed by enoyl-[acyl-carrier protein] reductase I: fabI.
9. Hexanoyl-[acp] + Malonyl-[acyl-carrier protein] <=> 3-Oxooctanoyl-[acp]. Hexanoyl-[acp] + Malonyl-[acyl-carrier protein] <=> 3-Oxooctanoyl-[acp] + CO2 + Acyl-carrier protein (R04957, EC 2.3.1.179). Catalysed by 3-oxoacyl-[acyl-carrier-protein] synthase II: fabF.
10. 3-Oxooctanoyl-[acp] <=> (3R)-3-Hydroxyoctanoyl-[acyl-carrier protein]. (3R)-3-Hydroxyoctanoyl-[acyl-carrier protein] + NADP+ <=> 3-Oxooctanoyl-[acp] + NADPH + H+ (R04536, EC 1.1.1.100). Catalysed by 3-oxoacyl-[acyl-carrier protein] reductase: fabG.
11. (3R)-3-Hydroxyoctanoyl-[acyl-carrier protein] <=> trans-Oct-2-enoyl-[acp]. (3R)-3-Hydroxyoctanoyl-[acyl-carrier protein] <=> trans-Oct-2-enoyl-[acp] + H2O (R04537, EC 4.2.1.59). Catalysed by 3-hydroxyacyl-[acyl-carrier-protein] dehydratase: fabZ.
12. trans-Oct-2-enoyl-[acp] <=> Octanoyl-[acp]. Octanoyl-[acp] + NAD+ <=> trans-Oct-2-enoyl-[acp] + NADH + H+ (R04958, EC 1.3.1.9). Catalysed by enoyl-[acyl-carrier protein] reductase I: fabI. Alternatively: Octanoyl-[acp] + NADP+ <=> trans-Oct-2-enoyl-[acp] + NADPH + H+ (R04959, EC 1.3.1.10). Catalysed by enoyl-[acyl-carrier protein] reductase I: fabI.
13. Octanoyl-[acp] + Malonyl-[acyl-carrier protein] <=> 3-Oxodecanoyl-[acp]. Octanoyl-[acp] + Malonyl-[acyl-carrier protein] <=> 3-Oxodecanoyl-[acp] + CO2 + Acyl-carrier protein (R04960, EC 2.3.1.179). Catalysed by 3-oxoacyl-[acyl-carrier-protein] synthase II: fabF.
14. 3-Oxodecanoyl-[acp] <=> (3R)-3-Hydroxydecanoyl-[acyl-carrier protein]. (3R)-3-Hydroxydecanoyl-[acyl-carrier protein] + NADP+ <=> 3-Oxodecanoyl-[acp] + NADPH (R04534, EC 1.1.1.100). Catalysed by 3-oxoacyl-[acyl-carrier protein] reductase: fabG.
15. (3R)-3-Hydroxydecanoyl-[acyl-carrier protein] <=> trans-Dec-2-enoyl-[acp]. (3R)-3-Hydroxydecanoyl-[acyl-carrier protein] <=> trans-Dec-2-enoyl-[acp] + H2O (R04535, EC 4.2.1.59). Catalysed by 3-hydroxyacyl-[acyl-carrier-protein] dehydratase: fabZ.
16. trans-Dec-2-enoyl-[acp] <=> Decanoyl-[acp]. Decanoyl-[acp] + NAD+ <=> trans-Dec-2-enoyl-[acp] + NADH + H+ (R04961, EC 1.3.1.9). Catalysed by enoyl-[acyl-carrier protein] reductase I: fabI. Alternatively: Decanoyl-[acp] + NADP+ <=> trans-Dec-2-enoyl-[acp] + NADPH + H+ (R04962, EC 1.3.1.10). Catalysed by enoyl-[acyl-carrier protein] reductase I: fabI.
17. Decanoyl-[acp] + Malonyl-[acyl-carrier protein] <=> 3-Oxododecanoyl-[acp]. Decanoyl-[acp] + Malonyl-[acyl-carrier protein] <=> 3-Oxododecanoyl-[acp] + CO2 + Acyl-carrier protein (R04963, EC 2.3.1.179). Catalysed by 3-oxoacyl-[acyl-carrier-protein] synthase II: fabF.
18. 3-Oxododecanoyl-[acp] <=> (3R)-3-Hydroxydodecanoyl-[acyl-carrier protein]. (3R)-3-Hydroxydodecanoyl-[acyl-carrier protein] + NADP+ <=> 3-Oxododecanoyl-[acp] + NADPH + H+ (R04964, EC 1.1.1.100). Catalysed by 3-oxoacyl-[acyl-carrier protein] reductase: fabG.
19. (3R)-3-Hydroxydodecanoyl-[acyl-carrier protein] <=> trans-Dodec-2-enoyl-[acp]. (3R)-3-Hydroxydodecanoyl-[acyl-carrier protein] <=> trans-Dodec-2-enoyl-[acp] + H2O (R04965, EC 4.2.1.59). Catalysed by 3-hydroxyacyl-[acyl-carrier-protein] dehydratase: fabZ.
20. trans-Dodec-2-enoyl-[acp] <=> Dodecanoyl-[acyl-carrier protein]. Dodecanoyl-[acyl-carrier protein] + NAD+ <=> trans-Dodec-2-enoyl-[acp] + NADH + H+ (R04724, EC 1.3.1.9). Catalysed by enoyl-[acyl-carrier protein] reductase I: fabI. Alternatively: Dodecanoyl-[acyl-carrier protein] + NADP+ <=> trans-Dodec-2-enoyl-[acp] + NADPH + H+ (R04725, EC 1.3.1.10). Catalysed by enoyl-[acyl-carrier protein] reductase I: fabI.
21. Dodecanoyl-[acyl-carrier protein] + Malonyl-[acyl-carrier protein] <=> 3-Oxotetradecanoyl-[acp]. Dodecanoyl-[acyl-carrier protein] + Malonyl-[acyl-carrier protein] <=> 3-Oxotetradecanoyl-[acp] + CO2 + Acyl-carrier protein (R04726, EC 2.3.1.179). Catalysed by 3-oxoacyl-[acyl-carrier-protein] synthase II: fabF.
22. 3-Oxotetradecanoyl-[acp] <=> (3R)-3-Hydroxytetradecanoyl-[acyl-carrier protein]. (3R)-3-Hydroxytetradecanoyl-[acyl-carrier protein] + NADP+ <=> 3-Oxotetradecanoyl-[acp] + NADPH + H+ (R04566, EC 1.1.1.100). Catalysed by 3-oxoacyl-[acyl-carrier protein] reductase: fabG.
23. (3R)-3-Hydroxytetradecanoyl-[acyl-carrier protein] <=> trans-Tetradec-2-enoyl-[acp]. (3R)-3-Hydroxytetradecanoyl-[acyl-carrier protein] <=> trans-Tetradec-2-enoyl-[acp] + H2O (R04568, EC 4.2.1.59). Catalysed by 3-hydroxyacyl-[acyl-carrier-protein] dehydratase: fabZ.
24. trans-Tetradec-2-enoyl-[acp] <=> Tetradecanoyl-[acp]. Tetradecanoyl-[acp] + NAD+ <=> trans-Tetradec-2-enoyl-[acp] + NADH + H+ (R04966, EC 1.3.1.9). Catalysed by enoyl-[acyl-carrier protein] reductase I: fabI. Alternatively: Tetradecanoyl-[acp] + NADP+ <=> trans-Tetradec-2-enoyl-[acp] + NADPH + H+ (R04967, EC 1.3.1.10). Catalysed by enoyl-[acyl-carrier protein] reductase I: fabI.
25. Tetradecanoyl-[acp] + Malonyl-[acyl-carrier protein] <=> 3-Oxohexadecanoyl-[acp]. Tetradecanoyl-[acp] + Malonyl-[acyl-carrier protein] <=> 3-Oxohexadecanoyl-[acp] + CO2 + Acyl-carrier protein (R04968, EC 2.3.1.179). Catalysed by 3-oxoacyl-[acyl-carrier-protein] synthase II: fabF.
26. 3-Oxohexadecanoyl-[acp] <=> (3R)-3-Hydroxypalmitoyl-[acyl-carrier protein]. (3R)-3-Hydroxypalmitoyl-[acyl-carrier protein] + NADP+ <=> 3-Oxohexadecanoyl-[acp] + NADPH + H+ (R04543, EC 1.1.1.100). Catalysed by 3-oxoacyl-[acyl-carrier protein] reductase: fabG.
27. (3R)-3-Hydroxypalmitoyl-[acyl-carrier protein] <=> trans-Hexadec-2-enoyl-[acp]. (3R)-3-Hydroxypalmitoyl-[acyl-carrier protein] <=> trans-Hexadec-2-enoyl-[acp] + H2O (R04544, EC 4.2.1.59). Catalysed by 3-hydroxyacyl-[acyl-carrier-protein] dehydratase: fabZ.
28. trans-Hexadec-2-enoyl-[acp] <=> Hexadecanoyl-[acp]. Hexadecanoyl-[acp] + NAD+ <=> trans-Hexadec-2-enoyl-[acp] + NADH + H+ (R04969, EC 1.3.1.9). Catalysed by enoyl-[acyl-carrier protein] reductase I: fabI. Alternatively: Hexadecanoyl-[acp] + NADP+ <=> trans-Hexadec-2-enoyl-[acp] + NADPH + H+ (R04970, EC 1.3.1.10). Catalysed by enoyl-[acyl-carrier protein] reductase I: fabI.

## Reaction sequence 2
1. Pyruvate <=> (S)-2-Acetolactate. (S)-2-Acetolactate + CO2 <=> 2 Pyruvate (R00226, EC 2.2.1.6). Catalysed by acetolactate synthase I/II/III large subunit: HHL28_10870; acetolactate synthase I/III small subunit: ilvN (HHL28_10865).
2. (S)-2-Acetolactate <=> 3-Hydroxy-3-methyl-2-oxobutanoic acid (R05071, EC 1.1.1.86). Catalysed by ketol-acid reductoisomerase: ilvC (HHL28_10845).
3. 3-Hydroxy-3-methyl-2-oxobutanoic acid => (R)-2,3-Dihydroxy-3-methylbutanoate. (R)-2,3-Dihydroxy-3-methylbutanoate + NADP+ <=> 3-Hydroxy-3-methyl-2-oxobutanoic acid + NADPH + H+ (R04440, EC 1.1.1.86). Catalysed by ketol-acid reductoisomerase: ilvC.
  Alternative to steps 2-3: (S)-2-Acetolactate => (R)-2,3-Dihydroxy-3-methylbutanoate. (R)-2,3-Dihydroxy-3-methylbutanoate + NADP+ <=> (S)-2-Acetolactate + NADPH + H+ (R04439, EC 1.1.1.86). Catalysed by ketol-acid reductoisomerase: ilvC.
4. (R)-2,3-Dihydroxy-3-methylbutanoate <=> 3-Methyl-2-oxobutanoic acid. (R)-2,3-Dihydroxy-3-methylbutanoate <=> 3-Methyl-2-oxobutanoic acid + H2O (R04441, EC 4.2.1.9). Catalysed by dihydroxy-acid dehydratase: ilvD (HHL28_07180).
5. 3-Methyl-2-oxobutanoic acid <=> L-Valine. L-Valine + 2-Oxoglutarate <=> 3-Methyl-2-oxobutanoic acid + L-Glutamate (R01214, EC 2.6.1.42). Catalysed by branched-chain amino acid aminotransferase: HHL28_10325.
6. New starting compound: 2-Oxobutanoate <=> (S)-2-Aceto-2-hydroxybutanoate. Pyruvate + 2-Oxobutanoate <=> (S)-2-Aceto-2-hydroxybutanoate + CO2 (R08648, EC 2.2.1.6). Catalysed by acetolactate synthase I/II/III large subunit: HHL28_10870; acetolactate synthase I/III small subunit: ilvN.
7. (S)-2-Aceto-2-hydroxybutanoate <=> (R)-3-Hydroxy-3-methyl-2-oxopentanoate (R05069, EC 1.1.1.86). Catalysed by ketol-acid reductoisomerase: ilvC.
8. (R)-3-Hydroxy-3-methyl-2-oxopentanoate => (R)-2,3-Dihydroxy-3-methylpentanoate. (R)-2,3-Dihydroxy-3-methylpentanoate + NADP+ <=> (R)-3-Hydroxy-3-methyl-2-oxopentanoate + NADPH + H+ (R05068, EC 1.1.1.86). Catalysed by ketol-acid reductoisomerase: ilvC.
9. (R)-2,3-Dihydroxy-3-methylpentanoate <=> (S)-3-Methyl-2-oxopentanoic acid. (R)-2,3-Dihydroxy-3-methylpentanoate <=> (S)-3-Methyl-2-oxopentanoic acid + H2O (R05070, EC 4.2.1.9). Catalysed by dihydroxy-acid dehydratase: ilvD.
10. (S)-3-Methyl-2-oxopentanoic acid <=> L-Isoleucine. L-Isoleucine + 2-Oxoglutarate <=> (S)-3-Methyl-2-oxopentanoic acid + L-Glutamate (R02199, EC 2.6.1.42). Catalysed by branched-chain amino acid aminotransferase: HHL28_10325.

## Reaction sequence 3 (genes listed for only part of it)
1. 2-Oxoglutarate + Enzyme N6-(lipoyl)lysine => [Dihydrolipoyllysine-residue succinyltransferase] S-succinyldihydrolipoyllysine. Reaction R00621 then R03316 or R01700.
2. [Dihydrolipoyllysine-residue succinyltransferase] S-succinyldihydrolipoyllysine => Succinyl-CoA + Enzyme N6-(dihydrolipoyl)lysine. Succinyl-CoA + Enzyme N6-(dihydrolipoyl)lysine <=> CoA + [Dihydrolipoyllysine-residue succinyltransferase] S-succinyldihydrolipoyllysine (R02570, EC 2.3.1.61). Catalysed by 2-oxoglutarate dehydrogenase E2 component (dihydrolipoamide succinyltransferase): odhB (HHL28_13305).
3. Enzyme N6-(dihydrolipoyl)lysine <=> Enzyme N6-(lipoyl)lysine. Enzyme N6-(dihydrolipoyl)lysine + NAD+ <=> Enzyme N6-(lipoyl)lysine + NADH + H+ (R07618, EC 1.8.1.4). Catalysed by dihydrolipoyl dehydrogenase: lpdA (HHL28_07000).
4. Succinyl-CoA <=> Succinate. ATP + Succinate + CoA <=> ADP + Orthophosphate + Succinyl-CoA (R00405, EC 6.2.1.5). Catalysed by succinyl-CoA synthetase alpha subunit: sucD (HHL28_01255); succinyl-CoA synthetase beta subunit: sucC (HHL28_01250).
5. Succinate <=> Fumarate. Quinone + Succinate <=> Hydroquinone + Fumarate (R02164, EC 1.3.5.1). Catalysed by succinate dehydrogenase flavoprotein subunit: HHL28_12705; succinate dehydrogenase cytochrome b subunit: sdhC (HHL28_12695); succinate dehydrogenase membrane anchor subunit: sdhD (HHL28_12700).
6. Fumarate <=> (S)-Malate. (S)-Malate <=> Fumarate + H2O (R01082, EC 4.2.1.2). Catalysed by fumarate hydratase, class II: fumC (HHL28_03505).
7. (S)-Malate <=> Oxaloacetate. (S)-Malate + NAD+ <=> Oxaloacetate + NADH + H+ (R00342, EC 1.1.1.37). Catalysed by malate dehydrogenase: mdh (HHL28_01245).

## Reaction sequence 4 (genes listed for only part of it)
1. D-Fructose 6-phosphate + D-Glyceraldehyde 3-phosphate <=> D-Erythrose 4-phosphate + D-Xylulose 5-phosphate (R01067, EC 2.2.1.1). Catalysed by transketolase: tkt (HHL28_01545), tkt (HHL28_09800).
2. D-Erythrose 4-phosphate + D-Fructose 6-phosphate <=> Sedoheptulose 7-phosphate + D-Glyceraldehyde 3-phosphate. Sedoheptulose 7-phosphate + D-Glyceraldehyde 3-phosphate <=> D-Erythrose 4-phosphate + D-Fructose 6-phosphate (R08575, EC 2.2.1.2). Catalysed by transaldolase: fsa (HHL28_13420).
3. Sedoheptulose 7-phosphate + D-Glyceraldehyde 3-phosphate <=> D-Ribose 5-phosphate + D-Xylulose 5-phosphate (R01641, EC 2.2.1.1). Catalysed by transketolase: tkt.
4. D-Xylulose 5-phosphate <=> D-Ribulose 5-phosphate. Reaction R01529.
5. D-Ribulose 5-phosphate <=> D-Ribose 5-phosphate. D-Ribose 5-phosphate <=> D-Ribulose 5-phosphate (R01056, EC 5.3.1.6). Catalysed by ribose 5-phosphate isomerase B: rpiB (HHL28_05745).

## Reaction sequence 5 (genes listed for only part of it)
1. D-Glucose 1-phosphate <=> UDP-glucose. UTP + D-Glucose 1-phosphate <=> Diphosphate + UDP-glucose (R00289, EC 2.7.7.9). Catalysed by UTP--glucose-1-phosphate uridylyltransferase: galU (HHL28_11740).
2. UDP-glucose <=> Amylose. Reaction R00292.
3. From the substrate of step 1: D-Glucose 1-phosphate <=> ADP-glucose. ATP + D-Glucose 1-phosphate <=> Diphosphate + ADP-glucose (R00948, EC 2.7.7.27). Catalysed by glucose-1-phosphate adenylyltransferase: glgC (HHL28_14195).
4. ADP-glucose <=> Amylose. ADP-glucose + Amylose <=> ADP + Amylose (R02421, EC 2.4.1.21). Catalysed by starch synthase: glgA (HHL28_14205).
5. Amylose <=> Starch (R02110, EC 2.4.1.18). Catalysed by 1,4-alpha-glucan branching enzyme: glgB (HHL28_10765).

## Reaction sequence 6
1. Octanoyl-[acp] <=> [Lipoyl-carrier protein E2]-N6-octanoyl-L-lysine. Octanoyl-[acp] + Lipoyl-carrier protein E2 <=> [Lipoyl-carrier protein E2]-N6-octanoyl-L-lysine + Acyl-carrier protein (R12427, EC 2.3.1.181). Catalysed by lipoyl(octanoyl) transferase: lipB (HHL28_08795).
2. [Lipoyl-carrier protein E2]-N6-octanoyl-L-lysine <=> Enzyme N6-(dihydrolipoyl)lysine. [Lipoyl-carrier protein E2]-N6-octanoyl-L-lysine + [Fe-S] cluster scaffold protein carrying a [4Fe-4S]2+ cluster + 2 S-Adenosyl-L-methionine + 2 Reduced [2Fe-2S] ferredoxin + 8 H+ <=> Enzyme N6-(dihydrolipoyl)lysine + [Fe-S] cluster scaffold protein + 2 Hydrogen sulfide + 4 Fe2+ + 2 L-Methionine + 2 5'-Deoxyadenosine + 2 Oxidized [2Fe-2S] ferredoxin (R12423, EC 2.8.1.8). Catalysed by lipoyl synthase: lipA (HHL28_07010).
3. From the substrate of step 1: Octanoyl-[acp] <=> [Glycine cleavage system H]-N6-octanoyl-L-lysine. Octanoyl-[acp] + Glycine cleavage system H <=> [Glycine cleavage system H]-N6-octanoyl-L-lysine + Acyl-carrier protein (R12428, EC 2.3.1.181). Catalysed by lipoyl(octanoyl) transferase: lipB.
4. [Glycine cleavage system H]-N6-octanoyl-L-lysine <=> Dihydrolipoylprotein. [Glycine cleavage system H]-N6-octanoyl-L-lysine + [Fe-S] cluster scaffold protein carrying a [4Fe-4S]2+ cluster + 2 S-Adenosyl-L-methionine + 2 Reduced [2Fe-2S] ferredoxin + 8 H+ <=> Dihydrolipoylprotein + [Fe-S] cluster scaffold protein + 2 Hydrogen sulfide + 4 Fe2+ + 2 L-Methionine + 2 5'-Deoxyadenosine + 2 Oxidized [2Fe-2S] ferredoxin (R12424, EC 2.8.1.8). Catalysed by lipoyl synthase: lipA.

## Reaction sequence 7 (genes listed for only part of it)
1. UDP <=> dUDP. Reaction R02018.
2. dUDP <=> dUTP. ATP + dUDP <=> ADP + dUTP (R02331, EC 2.7.4.6). Catalysed by nucleoside-diphosphate kinase: ndk (HHL28_04430).
3. dUTP <=> dUMP. dUTP + H2O <=> dUMP + Diphosphate (R02100, EC 3.6.1.23). Catalysed by dUTP diphosphatase: dut (HHL28_14790).
4. dUMP <=> dTMP. Reaction R02101 or R06613.
5. dTMP <=> dTDP. Reaction R02094.
6. dTDP <=> dTTP. ATP + dTDP <=> ADP + dTTP (R02093, EC 2.7.4.6). Catalysed by nucleoside-diphosphate kinase: ndk.

## Reaction sequence 8 (genes listed for only part of it)
1. beta-D-Glucose 6-phosphate <=> D-Glucono-1,5-lactone 6-phosphate. beta-D-Glucose 6-phosphate + NADP+ <=> D-Glucono-1,5-lactone 6-phosphate + NADPH + H+ (R02736, EC 1.1.1.363, 1.1.1.49). Catalysed by glucose-6-phosphate 1-dehydrogenase: zwf (HHL28_01885). Alternatively: beta-D-Glucose 6-phosphate + NAD+ <=> D-Glucono-1,5-lactone 6-phosphate + NADH + H+ (R10907, EC 1.1.1.363). Catalysed by glucose-6-phosphate 1-dehydrogenase: zwf.
2. D-Glucono-1,5-lactone 6-phosphate <=> 6-Phospho-D-gluconate. Reaction R02035.
3. 6-Phospho-D-gluconate <=> D-Ribulose 5-phosphate. Reaction R01528 or R10221.
4. D-Ribulose 5-phosphate <=> D-Xylulose 5-phosphate. Reaction R01529.
5. From the product of step 3: D-Ribulose 5-phosphate <=> D-Ribose 5-phosphate. Reaction R01056 (rpiB), as in step 5 of reaction sequence 4.
6. D-Ribose 5-phosphate + D-Xylulose 5-phosphate <=> Sedoheptulose 7-phosphate + D-Glyceraldehyde 3-phosphate. Reaction R01641 (tkt), as in step 3 of reaction sequence 4.
7. Sedoheptulose 7-phosphate + D-Glyceraldehyde 3-phosphate <=> D-Erythrose 4-phosphate + D-Fructose 6-phosphate. Reaction R08575 (fsa), as in step 2 of reaction sequence 4.
8. D-Erythrose 4-phosphate + D-Xylulose 5-phosphate <=> D-Fructose 6-phosphate + D-Glyceraldehyde 3-phosphate. Reaction R01067 (tkt), as in step 1 of reaction sequence 4.
9. D-Fructose 6-phosphate <=> alpha-D-Glucose 6-phosphate. alpha-D-Glucose 6-phosphate <=> D-Fructose 6-phosphate (R13199, EC 5.3.1.9). Catalysed by glucose-6-phosphate isomerase: pgi (HHL28_13050).
10. alpha-D-Glucose 6-phosphate <=> beta-D-Glucose 6-phosphate (R02739, EC 5.3.1.9). Catalysed by glucose-6-phosphate isomerase: pgi.

## Reaction sequence 9 (genes listed for only part of it)
1. Malonyl-[acyl-carrier protein] <=> Malonyl-[acp] methyl ester. Reaction R09543.
2. Malonyl-[acp] methyl ester <=> 3-Ketoglutaryl-[acp] methyl ester. Malonyl-[acp] methyl ester + Malonyl-[acyl-carrier protein] <=> 3-Ketoglutaryl-[acp] methyl ester + CO2 + Acyl-carrier protein (R10115, EC 2.3.1.179). Catalysed by 3-oxoacyl-[acyl-carrier-protein] synthase II: fabF.
3. 3-Ketoglutaryl-[acp] methyl ester <=> 3-Hydroxyglutaryl-[acp] methyl ester. 3-Ketoglutaryl-[acp] methyl ester + NADPH + H+ <=> 3-Hydroxyglutaryl-[acp] methyl ester + NADP+ (R10116, EC 1.1.1.100). Catalysed by 3-oxoacyl-[acyl-carrier protein] reductase: fabG.
4. 3-Hydroxyglutaryl-[acp] methyl ester <=> Enoylglutaryl-[acp] methyl ester. 3-Hydroxyglutaryl-[acp] methyl ester <=> Enoylglutaryl-[acp] methyl ester + H2O (R10117, EC 4.2.1.59). Catalysed by 3-hydroxyacyl-[acyl-carrier-protein] dehydratase: fabZ.
5. Enoylglutaryl-[acp] methyl ester <=> Glutaryl-[acp] methyl ester. Enoylglutaryl-[acp] methyl ester + NADPH + H+ <=> Glutaryl-[acp] methyl ester + NADP+ (R10118, EC 1.3.1.10). Catalysed by enoyl-[acyl-carrier protein] reductase I: fabI.
6. Glutaryl-[acp] methyl ester <=> 3-Ketopimeloyl-[acp] methyl ester. Glutaryl-[acp] methyl ester + Malonyl-[acyl-carrier protein] <=> 3-Ketopimeloyl-[acp] methyl ester + CO2 + Acyl-carrier protein (R10119, EC 2.3.1.179). Catalysed by 3-oxoacyl-[acyl-carrier-protein] synthase II: fabF.
7. 3-Ketopimeloyl-[acp] methyl ester <=> 3-Hydroxypimeloyl-[acp] methyl ester. 3-Ketopimeloyl-[acp] methyl ester + NADPH + H+ <=> 3-Hydroxypimeloyl-[acp] methyl ester + NADP+ (R10120, EC 1.1.1.100). Catalysed by 3-oxoacyl-[acyl-carrier protein] reductase: fabG.
8. 3-Hydroxypimeloyl-[acp] methyl ester <=> Enoylpimeloyl-[acp] methyl ester. 3-Hydroxypimeloyl-[acp] methyl ester <=> Enoylpimeloyl-[acp] methyl ester + H2O (R10121, EC 4.2.1.59). Catalysed by 3-hydroxyacyl-[acyl-carrier-protein] dehydratase: fabZ.
9. Enoylpimeloyl-[acp] methyl ester <=> Pimeloyl-[acyl-carrier protein] methyl ester. Enoylpimeloyl-[acp] methyl ester + NADPH + H+ <=> Pimeloyl-[acyl-carrier protein] methyl ester + NADP+ (R10122, EC 1.3.1.10). Catalysed by enoyl-[acyl-carrier protein] reductase I: fabI.
10. Pimeloyl-[acyl-carrier protein] methyl ester <=> Pimeloyl-[acyl-carrier protein]. Reaction R09725.

## Reaction sequence 10 (genes listed for only part of it)
1. 5-Phospho-alpha-D-ribose 1-diphosphate <=> 1-(5-Phospho-D-ribosyl)-ATP. Reaction R01071.
2. 1-(5-Phospho-D-ribosyl)-ATP <=> Phosphoribosyl-AMP. Reaction R04035.
3. Phosphoribosyl-AMP <=> 5-(5-Phospho-D-ribosylaminoformimino)-1-(5-phosphoribosyl)-imidazole-4-carboxamide. Phosphoribosyl-AMP + H2O <=> 5-(5-Phospho-D-ribosylaminoformimino)-1-(5-phosphoribosyl)-imidazole-4-carboxamide (R04037, EC 3.5.4.19). Catalysed by phosphoribosyl-AMP cyclohydrolase: hisI (HHL28_07275).
4. 5-(5-Phospho-D-ribosylaminoformimino)-1-(5-phosphoribosyl)-imidazole-4-carboxamide <=> N-(5'-Phospho-D-1'-ribulosylformimino)-5-amino-1-(5''-phospho-D-ribosyl)-4-imidazolecarboxamide (R04640, EC 5.3.1.16). Catalysed by phosphoribosylformimino-5-aminoimidazole carboxamide ribotide isomerase: hisA (HHL28_16150).
5. N-(5'-Phospho-D-1'-ribulosylformimino)-5-amino-1-(5''-phospho-D-ribosyl)-4-imidazolecarboxamide <=> D-erythro-1-(Imidazol-4-yl)glycerol 3-phosphate. N-(5'-Phospho-D-1'-ribulosylformimino)-5-amino-1-(5''-phospho-D-ribosyl)-4-imidazolecarboxamide + L-Glutamine <=> D-erythro-1-(Imidazol-4-yl)glycerol 3-phosphate + 1-(5'-Phosphoribosyl)-5-amino-4-imidazolecarboxamide + L-Glutamate (R04558, EC 4.3.2.10). Catalysed by imidazole glycerol-phosphate synthase subunit HisF: hisF (HHL28_16155); imidazole glycerol-phosphate synthase subunit HisH: hisH (HHL28_16140).
6. D-erythro-1-(Imidazol-4-yl)glycerol 3-phosphate <=> 3-(Imidazol-4-yl)-2-oxopropyl phosphate. D-erythro-1-(Imidazol-4-yl)glycerol 3-phosphate <=> 3-(Imidazol-4-yl)-2-oxopropyl phosphate + H2O (R03457, EC 4.2.1.19). Catalysed by imidazoleglycerol-phosphate dehydratase: hisB (HHL28_16135).
7. 3-(Imidazol-4-yl)-2-oxopropyl phosphate <=> L-Histidinol phosphate. Reaction R03243.
8. L-Histidinol phosphate <=> L-Histidinol. Reaction R03013.
9. L-Histidinol <=> L-Histidinal. L-Histidinol + NAD+ <=> L-Histidinal + NADH + H+ (R03012, EC 1.1.1.23). Catalysed by histidinol dehydrogenase: hisD (HHL28_10080).
10. L-Histidinal <=> L-Histidine. L-Histidinal + H2O + NAD+ <=> L-Histidine + NADH + H+ (R01163, EC 1.1.1.23). Catalysed by histidinol dehydrogenase: hisD.

## Reaction sequence 11 (genes listed for only part of it)
1. L-Glutamate <=> L-Glutamyl-tRNA(Glu). Reaction R05578.
2. L-Glutamyl-tRNA(Glu) <=> (S)-4-Amino-5-oxopentanoate. Reaction R04109.
3. (S)-4-Amino-5-oxopentanoate <=> 5-Aminolevulinate. Reaction R02272.
4. 5-Aminolevulinate <=> Porphobilinogen. 2 5-Aminolevulinate <=> Porphobilinogen + 2 H2O (R00036, EC 4.2.1.24). Catalysed by porphobilinogen synthase: hemB (HHL28_05705).
5. Porphobilinogen <=> Hydroxymethylbilane. 4 Porphobilinogen + H2O <=> Hydroxymethylbilane + 4 Ammonia (R00084, EC 2.5.1.61). Catalysed by hydroxymethylbilane synthase: hemC (HHL28_09020).
6. Hydroxymethylbilane <=> Uroporphyrinogen III. Reaction R03165.
7. Uroporphyrinogen III <=> Coproporphyrinogen III. Reaction R03197.
8. Coproporphyrinogen III <=> Protoporphyrinogen IX. Coproporphyrinogen III + Oxygen <=> Protoporphyrinogen IX + 2 CO2 + 2 H2O (R03220, EC 1.3.3.3). Catalysed by coproporphyrinogen III oxidase: hemF (HHL28_14880). Alternatively: Coproporphyrinogen III + 2 S-Adenosyl-L-methionine <=> Protoporphyrinogen IX + 2 CO2 + 2 L-Methionine + 2 5'-Deoxyadenosine (R06895, EC 1.3.98.3). Catalysed by oxygen-independent coproporphyrinogen III oxidase: hemN (HHL28_09140).
9. Protoporphyrinogen IX <=> Protoporphyrin. Protoporphyrinogen IX + 3 Acceptor <=> Protoporphyrin + 3 Reduced acceptor (R12605, EC 1.3.99.-). Catalysed by protoporphyrinogen IX oxidase: hemJ (HHL28_00330).
10. Protoporphyrin <=> Heme. Protoporphyrin + Fe2+ <=> Heme + 2 H+ (R00310, EC 4.98.1.1). Catalysed by protoporphyrin/coproporphyrin ferrochelatase: hemH (HHL28_15975).

## Reaction sequence 12 (genes listed for only part of it)
1. D-Glyceraldehyde 3-phosphate + Pyruvate <=> 1-Deoxy-D-xylulose 5-phosphate. Pyruvate + D-Glyceraldehyde 3-phosphate <=> 1-Deoxy-D-xylulose 5-phosphate + CO2 (R05636, EC 2.2.1.7). Catalysed by 1-deoxy-D-xylulose-5-phosphate synthase: dxs (HHL28_09605).
2. 1-Deoxy-D-xylulose 5-phosphate <=> 2-C-Methyl-D-erythritol 4-phosphate. Reaction R05688.
3. 2-C-Methyl-D-erythritol 4-phosphate <=> 4-(Cytidine 5'-diphospho)-2-C-methyl-D-erythritol. 2-C-Methyl-D-erythritol 4-phosphate + CTP <=> 4-(Cytidine 5'-diphospho)-2-C-methyl-D-erythritol + Diphosphate (R05633, EC 2.7.7.60). Catalysed by 2-C-methyl-D-erythritol 4-phosphate cytidylyltransferase / 2-C-methyl-D-erythritol 2,4-cyclodiphosphate synthase: HHL28_07030.
4. 4-(Cytidine 5'-diphospho)-2-C-methyl-D-erythritol <=> 2-Phospho-4-(cytidine 5'-diphospho)-2-C-methyl-D-erythritol. Reaction R05634.
5. 2-Phospho-4-(cytidine 5'-diphospho)-2-C-methyl-D-erythritol <=> 2-C-Methyl-D-erythritol 2,4-cyclodiphosphate. 2-Phospho-4-(cytidine 5'-diphospho)-2-C-methyl-D-erythritol <=> 2-C-Methyl-D-erythritol 2,4-cyclodiphosphate + CMP (R05637, EC 4.6.1.12). Catalysed by 2-C-methyl-D-erythritol 4-phosphate cytidylyltransferase / 2-C-methyl-D-erythritol 2,4-cyclodiphosphate synthase: HHL28_07030.
6. 2-C-Methyl-D-erythritol 2,4-cyclodiphosphate <=> 1-Hydroxy-2-methyl-2-butenyl 4-diphosphate. 2-C-Methyl-D-erythritol 2,4-cyclodiphosphate + 2 Reduced ferredoxin <=> 1-Hydroxy-2-methyl-2-butenyl 4-diphosphate + H2O + 2 Oxidized ferredoxin (R08689, EC 1.17.7.1). Catalysed by (E)-4-hydroxy-3-methylbut-2-enyl-diphosphate synthase: ispG (HHL28_17425). Alternatively: 1-Hydroxy-2-methyl-2-butenyl 4-diphosphate + H2O + Oxidized flavodoxin <=> 2-C-Methyl-D-erythritol 2,4-cyclodiphosphate + Reduced flavodoxin (R10859, EC 1.17.7.3). Catalysed by (E)-4-hydroxy-3-methylbut-2-enyl-diphosphate synthase: ispG.
7. 1-Hydroxy-2-methyl-2-butenyl 4-diphosphate <=> Isopentenyl diphosphate. Reaction R05884.
8. Isopentenyl diphosphate <=> Dimethylallyl diphosphate (R01123, EC 5.3.3.2). Catalysed by isopentenyl-diphosphate Delta-isomerase: idi (HHL28_15155).

## Reaction sequence 13 (genes listed for only part of it)
1. Oxaloacetate <=> Phosphoenolpyruvate. Reaction R00431 or R00726 or R00341.
2. Phosphoenolpyruvate <=> 2-Phospho-D-glycerate. 2-Phospho-D-glycerate <=> Phosphoenolpyruvate + H2O (R00658, EC 4.2.1.11). Catalysed by enolase 1/2/3: eno (HHL28_06955).
3. 2-Phospho-D-glycerate <=> 3-Phospho-D-glycerate (R01518, EC 5.4.2.11). Catalysed by 2,3-bisphosphoglycerate-dependent phosphoglycerate mutase: gpmA (HHL28_02185).
4. 3-Phospho-D-glycerate <=> 3-Phospho-D-glyceroyl phosphate. Reaction R01512.
5. 3-Phospho-D-glyceroyl phosphate <=> D-Glyceraldehyde 3-phosphate. D-Glyceraldehyde 3-phosphate + Orthophosphate + NAD+ <=> 3-Phospho-D-glyceroyl phosphate + NADH + H+ (R01061, EC 1.2.1.12). Catalysed by glyceraldehyde 3-phosphate dehydrogenase (phosphorylating): gap (HHL28_09810).
6. D-Glyceraldehyde 3-phosphate <=> Glycerone phosphate. Reaction R01015.
7. Glycerone phosphate + D-Glyceraldehyde 3-phosphate <=> D-Fructose 1,6-bisphosphate. D-Fructose 1,6-bisphosphate <=> Glycerone phosphate + D-Glyceraldehyde 3-phosphate (R01068, EC 4.1.2.13). Catalysed by fructose-bisphosphate aldolase, class I: HHL28_09840.
8. D-Fructose 1,6-bisphosphate <=> D-Fructose 6-phosphate. D-Fructose 1,6-bisphosphate + H2O <=> D-Fructose 6-phosphate + Orthophosphate (R00762, EC 3.1.3.11). Catalysed by fructose-1,6-bisphosphatase II / sedoheptulose-1,7-bisphosphatase: glpX (HHL28_05970).

## Reaction sequence 14 (genes listed for only part of it)
1. D-Glucose 1-phosphate <=> ADP-glucose. Reaction R00948 (glgC), as in step 3 of reaction sequence 5.
2. ADP-glucose <=> Amylose. Reaction R02421 (glgA), as in step 4 of reaction sequence 5.
3. Amylose <=> Starch. Reaction R02110 (glgB), as in step 5 of reaction sequence 5.
4. Starch <=> Maltodextrin. Starch + n H2O <=> (n+1) Maltodextrin (R11261, EC 3.2.1.68). Catalysed by isoamylase: glgX (HHL28_02365).
5. Maltodextrin <=> 1-alpha-D-[(1->4)-alpha-D-Glucosyl](n-1)-alpha-D-glucopyranoside. Reaction R01824.
6. 1-alpha-D-[(1->4)-alpha-D-Glucosyl](n-1)-alpha-D-glucopyranoside <=> alpha,alpha-Trehalose. 1-alpha-D-[(1->4)-alpha-D-Glucosyl](n-1)-alpha-D-glucopyranoside + H2O <=> alpha,alpha-Trehalose + Maltodextrin (R11256, EC 3.2.1.141). Catalysed by maltooligosyltrehalose trehalohydrolase: treZ (HHL28_04930).

## Reaction sequence 15 (genes listed for only part of it)
1. L-Glutamyl-tRNA(Glu) <=> (S)-4-Amino-5-oxopentanoate. Reaction R04109.
2. (S)-4-Amino-5-oxopentanoate <=> 5-Aminolevulinate. Reaction R02272.
3. 5-Aminolevulinate <=> Porphobilinogen. Reaction R00036 (hemB), as in step 4 of reaction sequence 11.
4. Porphobilinogen <=> Hydroxymethylbilane. Reaction R00084 (hemC), as in step 5 of reaction sequence 11.
5. Hydroxymethylbilane <=> Uroporphyrinogen III. Reaction R03165.
6. Uroporphyrinogen III <=> Precorrin 2. 2 S-Adenosyl-L-methionine + Uroporphyrinogen III <=> 2 S-Adenosyl-L-homocysteine + Precorrin 2 (R03194, EC 2.1.1.107). Catalysed by uroporphyrin-III C-methyltransferase / precorrin-2 dehydrogenase / sirohydrochlorin ferrochelatase: cobA (HHL28_03110).
7. Precorrin 2 <=> Sirohydrochlorin. Precorrin 2 + NAD+ <=> Sirohydrochlorin + NADH + H+ (R03947, EC 1.3.1.76). Catalysed by uroporphyrin-III C-methyltransferase / precorrin-2 dehydrogenase / sirohydrochlorin ferrochelatase: cobA.
8. Sirohydrochlorin <=> Siroheme. Siroheme + 2 H+ <=> Fe2+ + Sirohydrochlorin (R02864, EC 4.99.1.4). Catalysed by uroporphyrin-III C-methyltransferase / precorrin-2 dehydrogenase / sirohydrochlorin ferrochelatase: cobA.

## Reaction sequence 16 (genes listed for only part of it)
1. D-Fructose 6-phosphate <=> D-Glucosamine 6-phosphate. Reaction R00768.
2. D-Glucosamine 6-phosphate <=> alpha-D-Glucosamine 1-phosphate. Reaction R02060.
3. alpha-D-Glucosamine 1-phosphate <=> N-Acetyl-alpha-D-glucosamine 1-phosphate. Acetyl-CoA + alpha-D-Glucosamine 1-phosphate <=> CoA + N-Acetyl-alpha-D-glucosamine 1-phosphate (R05332, EC 2.3.1.157). Catalysed by bifunctional UDP-N-acetylglucosamine pyrophosphorylase / glucosamine-1-phosphate N-acetyltransferase: glmU (HHL28_04875).
4. N-Acetyl-alpha-D-glucosamine 1-phosphate <=> UDP-N-acetyl-alpha-D-glucosamine. UTP + N-Acetyl-alpha-D-glucosamine 1-phosphate <=> Diphosphate + UDP-N-acetyl-alpha-D-glucosamine (R00416, EC 2.7.7.23). Catalysed by bifunctional UDP-N-acetylglucosamine pyrophosphorylase / glucosamine-1-phosphate N-acetyltransferase: glmU.
5. UDP-N-acetyl-alpha-D-glucosamine <=> UDP-N-acetyl-3-(1-carboxyvinyl)-D-glucosamine. Phosphoenolpyruvate + UDP-N-acetyl-alpha-D-glucosamine <=> UDP-N-acetyl-3-(1-carboxyvinyl)-D-glucosamine + Orthophosphate (R00660, EC 2.5.1.7). Catalysed by UDP-N-acetylglucosamine 1-carboxyvinyltransferase: murA (HHL28_10095).
6. UDP-N-acetyl-3-(1-carboxyvinyl)-D-glucosamine <=> UDP-N-acetylmuramate. UDP-N-acetylmuramate + NAD+ <=> UDP-N-acetyl-3-(1-carboxyvinyl)-D-glucosamine + NADH + H+ (R03191, EC 1.3.1.98). Catalysed by UDP-N-acetylmuramate dehydrogenase: murB (HHL28_03335). Alternatively: UDP-N-acetylmuramate + NADP+ <=> UDP-N-acetyl-3-(1-carboxyvinyl)-D-glucosamine + NADPH + H+ (R03192, EC 1.3.1.98). Catalysed by UDP-N-acetylmuramate dehydrogenase: murB.

## Reaction sequence 17 (genes listed for only part of it)
1. ADP <=> dADP. Reaction R02017.
2. dADP <=> dATP. ATP + dADP <=> ADP + dATP (R01137, EC 2.7.4.6). Catalysed by nucleoside-diphosphate kinase: ndk.
3. New starting compound: GDP <=> dGDP. Reaction R02019.
4. dGDP <=> dGTP. ATP + dGDP <=> ADP + dGTP (R01857, EC 2.7.4.6). Catalysed by nucleoside-diphosphate kinase: ndk.

This pathway is Metabolic pathways - Aerophototrophica crusticola.
KEGG pathway acru01100
Class: Pathway map
